Model Exported from COBRA Toolbox (hongzhonglu/yeast_GEM_multi_omics_analysis): Transport [c, gm]
Organism: Saccharomyces cerevisiae S288C
6 reactions.

1. H2O transport, cytoplasm-Golgi membrane (r_3662)
   H2O (s_0803) <-> H2O (s_2994)  (cytoplasm)

2. phosphate transport, cytoplasm-Golgi membrane (r_3663)
   phosphate (s_1322) <-> phosphate (s_2995)  (cytoplasm)

3. H+ transport, cytoplasm-Golgi membrane (r_3664)
   H+ (s_0794) <-> H+ (s_3146)  (cytoplasm)

4. carbon dioxide transport, cytoplasm-Golgi membrane (r_3665)
   carbon dioxide (s_0456) <-> carbon dioxide (s_3147)  (cytoplasm)

5. ATP transport, cytoplasm-Golgi membrane (r_3666)
   ATP (s_0434) <-> ATP (s_3359)  (cytoplasm)

6. ADP transport, cytoplasm-Golgi membrane (r_3667)
   ADP (s_0394) <-> ADP (s_3360)  (cytoplasm)